mixed acid fermentation in an organism or community that the file does not name
Subsystem of Generated from BioCyc Pathway/Genome Database (djinnome/ecol316435-wgscyc), a genome-scale metabolic model of an organism or community that the file does not name. It holds 10 reactions.
The model file names no subsystems; reactions are grouped by the subsystem or pathway that their identifiers have in BiGG, VMH, KEGG or MetaCyc, so a group may be only a fragment of its pathway.

- phosphoenolpyruvate: C3H2O6P + bicarbonate: CHO3 => phosphate: HO4P + oxaloacetate: C4H2O5 in the CCO-CYTOSOL. PEP carboxylase, no gene assigned.
- (S)-malate: C4H4O5 + NAD+: C21H26N7O14P2 <=> H+: H + oxaloacetate: C4H2O5 + NADH: C21H27N7O14P2 in the CCO-CYTOSOL. (S)-malate:NAD+ oxidoreductase, no gene assigned.
- oxaloacetate: C4H2O5 + acetyl-CoA: C23H34N7O17P3S + H2O: H2O => H+: H + citrate: C6H5O7 + coenzyme A: C21H32N7O16P3S in the CCO-CYTOSOL. Citrate oxaloacetate-lyase ((pro-3S)-CH2COO- -> acetyl-CoA), no gene assigned.
- citrate: C6H5O7 => cis-aconitate: C6H3O6 + H2O: H2O in the CCO-CYTOSOL. citrate hydro-lyase, no gene assigned.
- cis-aconitate: C6H3O6 + H2O: H2O => D-threo-isocitrate: C6H5O7 in the CCO-CYTOSOL. 2-methylaconitate hydratase, no gene assigned.
- D-threo-isocitrate: C6H5O7 + NADP+: C21H25N7O17P3 => 2-oxoglutarate: C5H4O5 + CO2: CO2 + NADPH: C21H26N7O17P3 in the CCO-CYTOSOL. IDH (ambiguous), no gene assigned.
- (S)-malate: C4H4O5 <=> fumarate: C4H2O4 + H2O: H2O in the CCO-CYTOSOL. (S)-Malate hydro-lyase, no gene assigned.
- pyruvate: C3H3O3 + coenzyme A: C21H32N7O16P3S => formate: CHO2 + acetyl-CoA: C23H34N7O17P3S in the CCO-CYTOSOL. Acetyl-CoA:formate C-acetyltransferase, no gene assigned.
- H+: H + formate: CHO2 => CO2: CO2 + H2: H2 in the CCO-CYTOSOL. Formate-hydrogen lyase, no gene assigned.
- a menaquinol: [CCO-CYTOSOL] + fumarate: C4H2O4 [CCO-IN] <=> a menaquinone: [CCO-CYTOSOL] + succinate: C4H4O4 [CCO-IN]. FRD, no gene assigned.